One subsystem of Brevundimonas-naejangsanensis (paromita98/RECONSTRUCTION-OF-GENOME-SCALE-METABOLIC-MODEL), a genome-scale metabolic model of Brevundimonas naejangsanensis: 5 reactions and 1 gene.

reaction | equation | compartment | EC | gene rule | PMID
L-serine ammonia-lyase | L-Serine → Pyruvate + NH3 | cytosol | 4.3.1.19, 4.2.1.16 | - | -
L-Serine hydro-lyase (deaminating) | L-Serine ⇌ H2O + Dehydroalanine | cytosol | 4.3.1.17, 4.2.1.13 | - | -
2-Aminoacrylate aminohydrolase | H2O + Dehydroalanine → Pyruvate + NH3 | cytosol | 4.3.1.17, 4.2.1.13 | - | -
5,10-Methylenetetrahydrofolate:glycine hydroxymethyltransferase | H2O + Glycine + 5-10-Methylenetetrahydrofolate ⇌ L-Serine + Tetrahydrofolate | cytosol | 2.1.2.1 | NZ_CP032707_1_2804853_2803588 | -
5,10-methylenetetrahydromethanopterin:glycine hydroxymethyltransferase | L-Serine + H4MPT → H2O + Glycine + 5,10-Methylenetetrahydromethanopterin | cytosol | 2.1.2.1 | NZ_CP032707_1_2804853_2803588 | - Closed in the default model.

Subsystem: glycine betaine degradation III